beta-Alanine metabolism in Rhodotorula toruloides NP11
Subsystem of Rhodosporidium toruloides-GEM_v1.3.0 (ranaabarghout/kinGEMs), a genome-scale metabolic model of Rhodotorula toruloides NP11. It holds 17 reactions and 12 genes.
The model file names no subsystems; reactions are grouped by the subsystem or pathway that their identifiers have in BiGG, VMH, KEGG or MetaCyc, so a group may be only a fragment of its pathway.

1. aldehyde dehydrogenase (acetaldehyde, NADP) (r_0173), EC 1.2.1.4
   acetaldehyde + H2O + NADP(+) → acetate + 2 H+ + NADPH  (cytoplasm)
   Genes: RHTO_04310 or RHTO_04425 or RHTO_05838
   Note: Included by getModelFromHomology

2. aldehyde dehydrogenase (acetylaldehyde, NAD) (r_0174), EC 1.2.1.5
   acetaldehyde + H2O + NAD → acetate + 2 H+ + NADH  (mitochondrion)
   Genes: RHTO_02062 or RHTO_04310 or RHTO_04425 or RHTO_05838
   Note: Included by getModelFromHomology

3. aldehyde dehydrogenase (acetylaldehyde, NADP) (r_0175), EC 1.2.1.5
   acetaldehyde + H2O + NADP(+) → acetate + 2 H+ + NADPH  (mitochondrion)
   Genes: RHTO_02062 or RHTO_04310 or RHTO_04425 or RHTO_05838
   Note: Included by getModelFromHomology

4. aldehyde dehydrogenase (indole-3-acetaldehyde, NAD) (r_0176), EC 1.2.1.5
   H2O + indol-3-ylacetaldehyde + NAD → 2 H+ + indole-3-acetate + NADH  (mitochondrion)
   Genes: RHTO_02062 or RHTO_04310 or RHTO_04425 or RHTO_05838
   Note: Included by getModelFromHomology

5. aldehyde dehydrogenase (indole-3-acetaldehyde, NADP) (r_0177), EC 1.2.1.4
   H2O + indol-3-ylacetaldehyde + NADP(+) → 2 H+ + indole-3-acetate + NADPH  (cytoplasm)
   Genes: RHTO_04310 or RHTO_04425 or RHTO_05838
   Note: Included by getModelFromHomology

6. aldehyde dehydrogenase (indole-3-acetaldehyde, NADP) (r_0178), EC 1.2.1.5
   H2O + indol-3-ylacetaldehyde + NADP(+) → 2 H+ + indole-3-acetate + NADPH  (mitochondrion)
   Genes: RHTO_02062 or RHTO_04310 or RHTO_04425 or RHTO_05838
   Note: Included by getModelFromHomology

7. aldehyde dehydrogenase (phenylacetaldehyde, NAD) (r_0185), EC 1.2.1.3
   H2O + NAD + phenylacetaldehyde → 2 H+ + NADH + phenylacetic acid  (cytoplasm)
   Genes: RHTO_04310 or RHTO_04425 or RHTO_05838
   Note: Included by getModelFromHomology

8. Aminobutyraldehyde dehydrogenase (r_0201), EC 1.2.1.5
   4-aminobutanal + H2O + NAD → gamma-aminobutyrate + 2 H+ + NADH  (mitochondrion)
   Genes: RHTO_02062 or RHTO_04310 or RHTO_04425 or RHTO_05838
   Note: Included by getModelFromHomology

9. spermidine synthase (r_1001), EC 2.5.1.16
   putrescine + S-adenosylmethioninamine → 5'-S-methyl-5'-thioadenosine + H+ + spermidine  (cytoplasm)
   Genes: RHTO_04540
   Note: Included by getModelFromHomology

10. spermine synthase (r_1002), EC 2.5.1.22
   S-adenosylmethioninamine + spermidine → 5'-S-methyl-5'-thioadenosine + H+ + spermine  (cytoplasm)
   Genes: RHTO_04540
   Note: Included by getModelFromHomology

11. poylamine oxidase (r_0937), EC 1.5.3.17
   H2O + oxygen + spermine → 3-aminopropanal + hydrogen peroxide + spermidine  (cytoplasm)
   Genes: RHTO_05237
   Note: Identified from homology, manual curation

12. aldehyde dehydrogenase (3-aminopropanal, NAD) (r_0172), EC 1.2.1.3
   3-aminopropanal + H2O + NAD → beta-alanine + 2 H+ + NADH  (cytoplasm)
   Genes: RHTO0S_21e01882g or RHTO_04310 or RHTO_04425 or RHTO_05680 or RHTO_05838
   Note: Included by getModelFromHomology

13. pantothenate synthase (r_0843), EC 6.3.2.1
   (R)-pantoate + ATP + beta-alanine → (R)-pantothenate + AMP + diphosphate + H+  (cytoplasm)
   Genes: RHTO_03426
   Note: Included by getModelFromHomology

14. acetaldehyde dehydrogenase (r_2116), EC 1.2.1.3
   acetaldehyde + H2O + NAD → acetate + H+ + NADH  (cytoplasm)
   Genes: RHTO0S_21e01882g or RHTO_02062 or RHTO_04310 or RHTO_04425 or RHTO_05680 or RHTO_05838
   Note: Included by getModelFromHomology

15. L-aspartate 1-carboxy-lyase (beta-alanine-forming) (y300062), EC 4.1.1.15
   H+ + L-aspartate → beta-alanine + CO2  (cytoplasm)
   Genes: RHTO_01440 or RHTO_03701
   Note: Included by getModelFromHomology

16. 4-aminobutyrate transaminase (r_0068), EC 2.6.1.19
   2-oxoglutarate + gamma-aminobutyrate → L-glutamate + succinic semialdehyde  (cytoplasm)
   Genes: RHTO_00202
   Note: Included by getModelFromHomology

17. glutamate decarboxylase (r_0469), EC 4.1.1.15
   H+ + L-glutamate → CO2 + gamma-aminobutyrate  (cytoplasm)
   Genes: RHTO_01440
   Note: Included by getModelFromHomology